output_orthofinder_from_CFT073 (PaulineGHG/aucomana): adeninyl adenosylcobamide biosynthesis from adenosylcobinamide-GDP
Organism: an organism or community that the file does not name
3 reactions and 3 genes.

1. Nicotinate-nucleotide--dimethylbenzimidazole phosphoribosyltransferase
   β-nicotinate D-ribonucleotide + adenine -> nicotinate + adenine ribotide phosphate + H+  (cytosol)
   Genes: UTI89_C2229

2. Cobalamin [5'-phosphate] synthase
   adenosylcobinamide-GDP + adenine ribotide phosphate -> Coα-[α-(adenin-9-yl)]-Coβ-adenosylcobamide 5'-phosphate + GMP + H+  (cytosol)
   Genes: UTI89_C2230

3. Alpha-ribazole-5'-phosphate phosphatase
   Coα-[α-(adenin-9-yl)]-Coβ-adenosylcobamide 5'-phosphate + H2O -> Coα-[α-(adenin-7-yl)]-Coβ-adenosylcobamide + phosphate  (cytosol)
   Genes: UTI89_C0641

Genes: UTI89_C2229, UTI89_C2230, UTI89_C0641